FNEB6-bin-1_model_KBase_model (celawson87/reverseEcology): Propanoate metabolism
Organism: an organism or community that the file does not name
6 reactions and 3 genes.
The model file names no subsystems; reactions are grouped by the subsystem or pathway that their identifiers have in BiGG, VMH, KEGG or MetaCyc, so a group may be only a fragment of its pathway.

1. (S)-2-Methyl-3-oxopropanoyl-CoA:pyruvate carboxyltransferase (rxn00678_c0), EC 2.1.3.1
   Pyruvate + D-methylmalonyl-CoA <-> Oxaloacetate + Propionyl-CoA  (cytosol_0)
   Genes: FNEB6-bin-1.genome.CDS.2863

2. Malonyl CoA pyruvate carboxytransferase (rxn00258_c0), EC 2.1.3.1
   Pyruvate + Malonyl-CoA <-> Acetyl-CoA + Oxaloacetate  (cytosol_0)
   Genes: FNEB6-bin-1.genome.CDS.2863

3. Propanoate:CoA ligase (ADP-forming) (rxn00669_c0), EC 6.2.1.13
   ATP + CoA + Propionate <-> ADP + Phosphate + Propionyl-CoA  (cytosol_0)
   Genes: FNEB6-bin-1.genome.CDS.1932

4. 3 oxopropanoate NADP oxidoreductase CoA malonylating (rxn00532_c0), EC 1.2.1.-, 1.2.1.18, 1.2.1.75
   NADP + CoA + 3-Oxopropanoate <-> NADPH + H+ + Malonyl-CoA  (cytosol_0)
   Genes: FNEB6-bin-1.genome.CDS.1943

5. ATP propanoate adenylyltransferase (rxn00986_c0), EC 6.2.1.1, 6.2.1.17
   PPi + Propionyladenylate -> ATP + Propionate  (cytosol_0)
   Genes: FNEB6-bin-1.genome.CDS.1932

6. Propionyladenylate CoA propionyltransferase (rxn00675_c0), EC 6.2.1.1, 6.2.1.17
   CoA + Propionyladenylate -> AMP + H+ + Propionyl-CoA  (cytosol_0)
   Genes: FNEB6-bin-1.genome.CDS.1932

Genes: FNEB6-bin-1.genome.CDS.2863, FNEB6-bin-1.genome.CDS.1943, FNEB6-bin-1.genome.CDS.1932